Reactions with no subsystem in Escherichia coli KTE70
Subsystem of AGORA2 Escherichia coli KTE70, a genome-scale metabolic model of Escherichia coli KTE70, version 2.01. It holds 41 reactions and 20 genes.

1. ATP synthase (four protons for one ATP), periplasmatic (ATPS4pp)
   ADP [cytosol] + 4 H+ [periplasm] + phosphate [cytosol] => ATP [cytosol] + H2O [cytosol] + 3 H+ [cytosol]

2. cytochrome oxidase bd (ubiquinol-8: 2 protons), periplasmatic (CYTBDpp)
   2 H+ [cytosol] + 0.5 O2 [cytosol] + Ubiquinol-8 [cytosol] => H2O [cytosol] + 2 H+ [periplasm] + Ubiquinone-8 [cytosol]

3. formate dehydrogenase (quinone-8: 2 protons), periplasmatic (FDH2pp)
   Formate [cytosol] + 3 H+ [cytosol] + Ubiquinone-8 [cytosol] => CO2 [cytosol] + 2 H+ [periplasm] + Ubiquinol-8 [cytosol]

4. FMNH2-dependent monooxygenase (FDMO), EC 1.14.14.5
   Reduced FMN + Isethionic acid + O2 => FMN + glycolaldehyde + H2O + H+ + Sulfite  (cytosol)
   Genes: WP_000055979.1 or A1UC_RS16755
   MetaNetX MNXR82815

5. FMNH2-dependent monooxygenase (methanesulfonate) (FDMO2), EC 1.14.14.34, 1.14.14.5, 1.14.14.
   Reduced FMN + methanesulfonate + O2 => formaldehyde + FMN + H2O + H+ + Sulfite  (cytosol)
   Genes: A1UC_RS16755 or WP_000055979.1
   MetaNetX MNXR82816

6. FMNH2-dependent monooxygenase (ethanesulfonate) (FDMO3)
   ethanesulfonate + Reduced FMN + O2 => Acetaldehyde + FMN + H2O + H+ + Sulfite  (cytosol)
   Genes: A1UC_RS16755 or WP_000055979.1
   MetaNetX MNXR82817

7. FMNH2-dependent monooxygenase (butanesulfonate) (FDMO4), EC 1.14.14.5
   butanesulfonate + Reduced FMN + O2 => Butanal + FMN + H2O + H+ + Sulfite  (cytosol)
   Genes: WP_000055979.1 or A1UC_RS16755
   MetaNetX MNXR82818

8. FMN-dependent monooxygenase (hexanesulfonate) (FDMO5)
   Reduced FMN + hexanesulfonate + O2 => FMN + H2O + H+ + hexanal + Sulfite  (cytosol)
   Genes: A1UC_RS16755 or WP_000055979.1
   MetaNetX MNXR94327

9. FMNH2-dependent monooxygenase (sulfoacetate) (FDMO6)
   Reduced FMN + O2 + sulfoacetate => FMN + glyoxylate + H2O + H+ + Sulfite  (cytosol)
   Genes: WP_000055979.1 or A1UC_RS16755
   MetaNetX MNXR82820

10. Fe2 NAD oxidoreductase (FE2DH)
   2 Fe2+ + H+ + NAD+ <=> 2 Fe3+ + NADH  (cytosol)
   Genes: A1UC_RS20665
   MetaNetX MNXR7459

11. bio1
   0.0030965 10-Formyltetrahydrofolate + 0.0030965 2-Demethylmenaquinone 8 + 0.0030965 5-Methyltetrahydrofolate + 0.0030965 acyl carrier protein + 0.025011 Peptidoglycan polymer (n subunits) + 0.0030965 Adenosylcobalamin + 0.42793 L-alanine + 0.0030965 S-Adenosyl-L-methionine + 0.2467 L-arginine + 0.20083 L-asparagine + 0.20083 L-aspartate + 40.1102 ATP + 0.0030965 calcium(2+) + 0.0030965 Chloride + 0.010648 cardiolipin (tetraoctadecanoyl, n-C18:0) + 0.010648 cardiolipin (14-methyl-hexadecanoyl, anteiso-C17) + 0.010648 cardiolipin (15-methyl-hexadecanoyl, iso-C17) + 0.0030965 CoA + 0.0030965 Co2+ + 0.025011 core oligosaccharide lipid A + 0.084104 CTP + 0.0030965 Cu2+ + 0.076147 L-cysteine + 0.01554 dATP + 0.016501 dCTP + 0.016501 dGTP + DNA replication + 0.02504 dTDP-L-rhamnose + 0.01554 dTTP + 0.0030965 FAD + 0.0030965 Fe2+ + 0.0030965 Fe3+ + 0.21909 L-glutamine + 0.21909 L-glutamate + 0.50987 Glycine + 0.0030965 Reduced glutathione + 0.13541 GTP + 35.5403 H2O + 0.079264 L-histidine + 0.2418 L-isoleucine + 0.0030965 potassium + 0.02504 KDO(2)-lipid IV(A) with laurate + 0.37539 L-leucine + 0.28544 L-lysine + 0.1278 L-methionine + 0.0030965 magnesium + 0.0030965 Mn2+ + 0.0030965 Menaquinone 8 + 0.0030965 NAD+ + 0.0030965 NADP+ + 0.010648 phosphatidylethanolamine (dioctadecanoyl, n-C18:0) + 0.010648 Phosphatidylethanolamine (14-methyl-hexadecanoyl, anteiso-C17) + 0.010648 Phosphatidylethanolamine (15-methyl-hexadecanoyl, iso-C17) + 0.010648 Phosphatidylglycerol (dioctadecanoyl, n-C18:0) + 0.010648 Phosphatidylglycerol (14-methyl-hexadecanoyl, anteiso-C17) + 0.010648 Phosphatidylglycerol (15-methyl-hexadecanoyl, iso-C17) + 0.15452 L-phenylalanine + 0.0030965 Protoheme + 0.18435 L-proline + Protein biosynthesis + 0.0030965 Putrescine + 0.0030965 Pyridoxal 5-phosphate + 0.0030965 Ubiquinone-8 + 0.0030965 Riboflavin + RNA transcription + 0.17946 L-serine + 0.0030965 Siroheme + 0.0030965 sulfate + 0.0030965 Spermidine + 0.0030965 5,6,7,8-Tetrahydrofolate + 0.0030965 Thiamine diphosphate + 0.21107 L-threonine + 0.047202 L-tryptophan + 0.12068 L-tyrosine + 0.025011 Undecaprenyl diphosphate + 0.090832 UTP + 0.35223 L-valine + 0.0030965 Zinc => 0.025011 Peptidoglycan polymer (n-1 subunits) + 40 ADP + 0.0030965 apoprotein + Produced biomass + 0.0030965 Cobinamide + 0.0030965 5,6-Dimethylbenzimidazole + 40 H+ + 39.9969 phosphate + 0.4846 Diphosphate  (cytosol)

12. flavin reductase (NAD) (FLVRx), EC 1.5.1.36, 1.5.1.41
   H+ + NADH + Riboflavin => NAD+ + Reduced riboflavin  (cytosol)
   Genes: A1UC_RS22125
   MetaNetX MNXR82867

13. frdo (FRDO), EC 1.18.1.2
   Reduced ferredoxin + NADP+ => Oxidized ferredoxin + H+ + NADPH  (cytosol)
   Genes: WP_000796327.1 or WP_001571535.1 or A1UC_RS07025

14. hydrogen:ferredoxin oxidoreductase (HYD4), EC 1.12.7.2
   Reduced ferredoxin => Oxidized ferredoxin + Hydrogen  (cytosol)

15. hydrogenase (ubiquinone-8: 2 protons), periplasmatic (HYD1pp)
   Hydrogen [cytosol] + 2 H+ [cytosol] + Ubiquinone-8 [cytosol] => 2 H+ [periplasm] + Ubiquinol-8 [cytosol]

16. Hydrogenase (menaquinone8: 2 protons), periplasmatic (HYD2pp)
   Hydrogen [cytosol] + 2 H+ [cytosol] + Menaquinone 8 [cytosol] => 2 H+ [periplasm] + Menaquinol 8 [cytosol]

17. Cytochrome oxidase, proton pump (Menaquinol), periplasmatic (CYOmqpp)
   4 H+ [cytosol] + Menaquinol 8 [cytosol] + 0.5 O2 [cytosol] => H2O [cytosol] + 4 H+ [periplasm] + Menaquinone 8 [cytosol]

18. NADH dehydrogenase (menaquinone-8 & 0 protons) (NADH10), EC 1.6.5.3
   H+ + Menaquinone 8 + NADH => Menaquinol 8 + NAD+  (cytosol)
   Genes: A1UC_RS17530 or WP_000211045.1
   MetaNetX MNXR83428

19. cytochrome oxidase bd (menaquinol-8: 2 protons), periplasmatic (CYTBD2pp)
   2 H+ [cytosol] + Menaquinol 8 [cytosol] + 0.5 O2 [cytosol] => H2O [cytosol] + 2 H+ [periplasm] + Menaquinone 8 [cytosol]

20. Dimethyl sulfoxide reductase (Menaquinol 8) (DMSOR1), EC 1.8.5.3
   Dimethyl sulfoxide + Menaquinol 8 => Dimethyl sulfide + H2O + Menaquinone 8  (cytosol)
   Genes: A1UC_RS16525 and A1UC_RS16535 and A1UC_RS16530
   MetaNetX MNXR26703

21. Dimethyl sulfoxide reductase (Menaquinol), periplasmatic (DMSORmqpp)
   Dimethyl sulfoxide [periplasm] + Menaquinol 8 [cytosol] => Dimethyl sulfide [periplasm] + H2O [periplasm] + Menaquinone 8 [cytosol]

22. Ammonia-forming cytochrome c nitrite reductase, periplasmic (Menaquinol), periplasmatic (NO2rPmqpp)
   2 H+ [periplasm] + 3 Menaquinol 8 [cytosol] + Nitrite [periplasm] => 2 H2O [periplasm] + 3 Menaquinone 8 [cytosol] + Ammonium [periplasm]

23. Nitrate reductase (Menaquinol-8), periplasmatic (NO3R2pp)
   2 H+ [cytosol] + Menaquinol 8 [cytosol] + Nitrate [cytosol] => H2O [cytosol] + 2 H+ [periplasm] + Menaquinone 8 [cytosol] + Nitrite [cytosol]

24. nitrite Reductase (NADH) (NTRIR2x), EC 1.7.1.15
   5 H+ + 3 NADH + Nitrite => 2 H2O + 3 NAD+ + Ammonium  (cytosol)
   Genes: 1182677.3.4248_50.peg or 1182677.3.4249_51.peg
   MetaNetX MNXR83471

25. Nitrite reductase (NADP) (NTRIR2y), EC 1.7.1.4
   5 H+ + 3 NADPH + Nitrite => 2 H2O + 3 NADP+ + Ammonium  (cytosol)
   Genes: 1182677.3.4248_50.peg or 1182677.3.4249_51.peg
   MetaNetX MNXR83472

26. Cytochrome c nitrite reductase (NTRIR5), EC 1.7.2.2
   6 Ferricytochrome c + 2 H2O + Ammonium <=> 6 Ferrocytochrome C + 8 H+ + Nitrite  (cytosol)
   Genes: A1UC_RS06250
   MetaNetX MNXR93873

27. Respiratory nitrate reductase, periplasmic (Menaquinol), periplasmatic (NO3rPmqpp)
   Menaquinol 8 [cytosol] + Nitrate [periplasm] => H2O [periplasm] + Menaquinone 8 [cytosol] + Nitrite [periplasm]

28. Ammonia-forming cytochrome c nitrite reductase, periplasmic (Ubiquinol), periplasmatic (NO2rPuqpp)
   2 H+ [periplasm] + Nitrite [periplasm] + 3 Ubiquinol-8 [cytosol] => 2 H2O [periplasm] + Ammonium [periplasm] + 3 Ubiquinone-8 [cytosol]

29. Trimethylamine N-oxide reductase (menaquinol 8) (TMAOR1), EC 1.6.6.9
   H+ + Menaquinol 8 + Trimethylamine N-oxide => H2O + Menaquinone 8 + trimethylamine  (cytosol)
   Genes: A1UC_RS16525 and A1UC_RS16535 and A1UC_RS16530
   MetaNetX MNXR26708

30. Trimethylamine N-oxide reductase menaquinol 8 (extracellular) irreversible, periplasmatic (TMAOR1epp)
   H+ [periplasm] + Menaquinol 8 [cytosol] + Trimethylamine N-oxide [periplasm] => H2O [periplasm] + Menaquinone 8 [cytosol] + trimethylamine [periplasm]

31. Trimethylamine N-oxide reductase demethylmenaquinol 8 (extracellular), periplasmatic (TMAOR2epp)
   2-Demethylmenaquinol 8 [cytosol] + H+ [periplasm] + Trimethylamine N-oxide [periplasm] <=> 2-Demethylmenaquinone 8 [cytosol] + H2O [periplasm] + trimethylamine [periplasm]

32. Hydrogenase (Demethylmenaquinone-8: 2 protons) (HYD3), EC 1.12.99.6
   2-Demethylmenaquinone 8 + Hydrogen => 2-Demethylmenaquinol 8  (cytosol)
   Genes: (A1UC_RS16940 or A1UC_RS11850) and (A1UC_RS11865 or A1UC_RS16945)
   MetaNetX MNXR69268

33. Dimethyl sulfoxide reductase (Demethylmenaquinol 8) (DMSOR2), EC 1.8.5.3
   2-Demethylmenaquinol 8 + Dimethyl sulfoxide => 2-Demethylmenaquinone 8 + Dimethyl sulfide + H2O  (cytosol)
   Genes: A1UC_RS16535 and A1UC_RS16530 and A1UC_RS16525
   MetaNetX MNXR26772

34. NADH dehydrogenase (demethylmenaquinone-8 & 0 protons) (NADH9), EC 1.6.5.3
   2-Demethylmenaquinone 8 + H+ + NADH => 2-Demethylmenaquinol 8 + NAD+  (cytosol)
   Genes: A1UC_RS17530 or WP_000211045.1
   MetaNetX MNXR26765

35. Dimethyl sulfoxide reductase (2-demethylmenaquinone), periplasmatic (DMSORdmqpp)
   2-Demethylmenaquinol 8 [cytosol] + Dimethyl sulfoxide [periplasm] => 2-Demethylmenaquinone 8 [cytosol] + Dimethyl sulfide [periplasm] + H2O [periplasm]

36. Trimethylamine N-oxide reductase (demethylmenaquinol 8) (TMAOR2), EC 1.6.6.9
   2-Demethylmenaquinol 8 + H+ + Trimethylamine N-oxide => 2-Demethylmenaquinone 8 + H2O + trimethylamine  (cytosol)
   Genes: A1UC_RS16525 and A1UC_RS16535 and A1UC_RS16530
   MetaNetX MNXR26771

37. NADH dehydrogenase (ubiquinone-8 ) (NADH5), EC 1.6.5.3
   H+ + NADH + Ubiquinone-8 => NAD+ + Ubiquinol-8  (cytosol)
   Genes: WP_000211045.1 or A1UC_RS17530
   MetaNetX MNXR83430

38. NADH dehydrogenase (ubiquinone-8 & 3.5 protons), periplasmatic (NADH6pp)
   4.5 H+ [cytosol] + NADH [cytosol] + Ubiquinone-8 [cytosol] => 3.5 H+ [periplasm] + NAD+ [cytosol] + Ubiquinol-8 [cytosol]

39. Nitrate reductase (Ubiquinol-8), periplasmatic (NO3R1pp)
   2 H+ [cytosol] + Nitrate [cytosol] + Ubiquinol-8 [cytosol] => H2O [cytosol] + 2 H+ [periplasm] + Nitrite [cytosol] + Ubiquinone-8 [cytosol]

40. Respiratory nitrate reductase, periplasmic (Ubiquinol), periplasmatic (NO3rPuqpp)
   Nitrate [periplasm] + Ubiquinol-8 [cytosol] => H2O [periplasm] + Nitrite [periplasm] + Ubiquinone-8 [cytosol]

41. sn-glycerol 3-phosphate:quinone oxidoreductase (SNG3PQOR)
   Glycerol 3-phosphate + Chinone <=> Dihydroxyacetone phosphate + Hydroquinone  (cytosol)
   Genes: WP_000448169.1